AGORA2 Acinetobacter baumannii ABNIH25: Pentose phosphate pathway
Organism: Acinetobacter baumannii ABNIH25
16 reactions and 14 genes.

1. Deoxyribokinase (DRBK), EC 2.7.1.15
   ATP + 2-deoxy-D-ribose => 2-deoxy-D-ribose 5-phosphate(2-) + ADP + proton  (cytosol)
   Genes: ABNIH25_RS21560
   Rhea 30874; KEGG R02750; MetaNetX MNXR97781

2. Sedoheptulose 1,7-bisphosphate D-glyceraldehyde-3-phosphate-lyase (FBA3), EC 4.1.2.13
   Sedoheptulose 1,7-bisphosphate <=> Dihydroxyacetone phosphate + D-Erythrose 4-phosphate  (cytosol)
   Genes: ABNIH25_RS33610
   MetaNetX MNXR2186

3. Transaldolase (TALA), EC 2.2.1.2
   Glyceraldehyde 3-phosphate + Sedoheptulose 7-phosphate <=> D-Erythrose 4-phosphate + D-Fructose 6-phosphate  (cytosol)
   Genes: 1224165.3.515_41.peg
   KEGG R01827; MetaNetX MNXR104715

4. Transketolase (TKT2), EC 2.2.1.1
   D-Erythrose 4-phosphate + D-xylulose 5-phosphate(2-) <=> D-Fructose 6-phosphate + Glyceraldehyde 3-phosphate  (cytosol)
   Genes: 1224165.3.1255_44.peg or 1224165.3.1256_43.peg or 1224165.3.2869_42.peg
   KEGG R01830; MetaNetX MNXR104869

5. 2-dehydro-3-deoxy-D-gluconate-6-phosphate (EDA_R), EC 4.1.2.14
   2-Dehydro-3-deoxy-D-gluconate 6-phosphate <=> Glyceraldehyde 3-phosphate + Pyruvate  (cytosol)
   Genes: 1224165.3.2353_1.peg
   MetaNetX MNXR55318

6. Transketolase (TKT1), EC 2.2.1.1
   alpha-D-Ribose 5-phosphate + D-xylulose 5-phosphate(2-) <=> Glyceraldehyde 3-phosphate + Sedoheptulose 7-phosphate  (cytosol)
   Genes: 1224165.3.1255_44.peg or 1224165.3.1256_43.peg or 1224165.3.2869_42.peg
   MetaNetX MNXR104868

7. Glucose dehydrogenase (ubiquinone-8 as acceptor), periplasmatic (GLCDepp)
   D-glucose [periplasm] + Water [periplasm] + Ubiquinone-8 [cytosol] => D-gluconate [periplasm] + proton [periplasm] + Ubiquinol-8 [cytosol]

8. gluconokinase (GNK), EC 2.7.1.12
   ATP + D-gluconate => 6-Phospho-D-gluconate + ADP + proton  (cytosol)
   Genes: ABNIH25_RS31245
   Rhea 19436; KEGG R01737; MetaNetX MNXR100390

9. 6-phosphogluconate dehydratase (EDD), EC 4.2.1.12
   6-Phospho-D-gluconate => 2-Dehydro-3-deoxy-D-gluconate 6-phosphate + Water  (cytosol)
   Genes: 1224165.3.2354_2.peg
   MetaNetX MNXR1874

10. beta-D-Glucose:quinone 1-oxoreductase (menaquinone) (GNOXmq)
   beta D-glucose + Menaquinone 8 <=> Gluconolactone + Menaquinol 8  (cytosol)
   Genes: 1224165.3.1783_17.peg

11. beta-D-Glucose:quinone 1-oxoreductase (ubiquinone), irreversible (GNOXuqi)
   beta D-glucose + Ubiquinone-8 => Gluconolactone + Ubiquinol-8  (cytosol)
   Genes: 1224165.3.1783_17.peg

12. Phosphopentomutase (PPM), EC 5.4.2.-, 5.4.2.2, 5.4.2.7
   alpha-D-Ribose 1-phosphate <=> alpha-D-Ribose 5-phosphate  (cytosol)
   MetaNetX MNXR103115

13. Phosphoribosylpyrophosphate Synthetase (PRPPS), EC 2.7.6.1
   ATP + alpha-D-Ribose 5-phosphate <=> AMP + proton + 5-Phospho-alpha-D-ribose 1-diphosphate  (cytosol)
   Genes: ABNIH25_RS27135 or ABNIH25_RS20785
   MetaNetX MNXR103215

14. Ribose-5-Phosphate Isomerase (RPI), EC 5.3.1.6
   alpha-D-Ribose 5-phosphate <=> D-ribulose 5-phosphate(2-)  (cytosol)
   Genes: 1224165.3.334_39.peg
   MetaNetX MNXR104084

15. Ribulose 5-Phosphate 3-Epimerase (RPE), EC 5.1.3.1
   D-ribulose 5-phosphate(2-) <=> D-xylulose 5-phosphate(2-)  (cytosol)
   Genes: ABNIH25_RS27845
   KEGG R01529; MetaNetX MNXR104083

16. Ribokinase (RBK), EC 2.7.1.15
   ATP + D-ribose => ADP + proton + alpha-D-Ribose 5-phosphate  (cytosol)
   Genes: ABNIH25_RS21560
   MetaNetX MNXR103431

Genes: ABNIH25_RS21560, 1224165.3.2353_1.peg, 1224165.3.2354_2.peg, ABNIH25_RS33610, ABNIH25_RS31245, 1224165.3.1783_17.peg, ABNIH25_RS27135, ABNIH25_RS20785, ABNIH25_RS27845, 1224165.3.334_39.peg, 1224165.3.515_41.peg, 1224165.3.1255_44.peg, 1224165.3.1256_43.peg, 1224165.3.2869_42.peg